One subsystem of AGORA2 Escherichia coli O104 H4 str 2009EL 2071, a genome-scale metabolic model of Escherichia coli O104 H4 str 2009EL 2071, version 2.01: 4 reactions and 4 genes.

1. Dimethylallyltranstransferase, EC 2.5.1.1
   Dimethylallyl diphosphate + Isopentenyl diphosphate -> Geranyl diphosphate + Diphosphate  (cytosol)
   Genes: unknown gene and O3O_RS03080 and unknown gene and (WP_000347235.1 or O3O_RS20575)

2. Geranyltranstransferase, EC 2.5.1.10
   Geranyl diphosphate + Isopentenyl diphosphate -> Farnesyl diphosphate + Diphosphate  (cytosol)
   Genes: ((O3O_RS20575 or WP_000347235.1) and unknown genes and O3O_RS03080) or (O3O_RS20575 or WP_000347235.1)

3. Farnesyltranstransferase, EC 2.5.1.29
   Farnesyl diphosphate + Isopentenyl diphosphate -> 2-trans,6-trans,10-trans-geranylgeranyl diphosphate(3-) + Diphosphate  (cytosol)
   Genes: O3O_RS03080

4. Farnesyltranstransferase (Trans, Trans, Cis-Geranylgeranyl Diphosphate-Generating), EC 2.5.1.-
   Farnesyl diphosphate + Isopentenyl diphosphate -> Diphosphate + trans,trans,cis-Geranylgeranyl diphosphate  (cytosol)
   Genes: O3O_RS21845

Subsystem: Cholesterol metabolism